GCA_900200035.1 (dienerlab/2026_strain_course): TCA cycle VIII (Chlamydia)
Organism: an organism or community that the file does not name
20 reactions and 27 genes.

1. (S)-malate:NAD+ oxidoreductase (rxn00248_c0), EC 1.1.1.37
   NAD + L-Malate <=> H+ + NADH + Oxaloacetate  (cytosol)
   Genes: FZTC01000045_1_115

2. L-Aspartate:2-oxoglutarate aminotransferase (rxn00260_c0), EC 2.6.1.1, 2.6.1.57, 2.6.1.27
   2-Oxoglutarate + L-Aspartate <=> L-Glutamate + Oxaloacetate  (cytosol)
   Genes: FZTC01000007_1_6 or FZTC01000009_1_54 or FZTC01000015_1_898 or FZTC01000017_1_27

3. L-Phenylalanine:2-oxoglutarate aminotransferase (rxn00493_c0), EC 2.6.1.1, 2.6.1.57, 2.6.1.27
   2-Oxoglutarate + L-Phenylalanine <=> L-Glutamate + Phenylpyruvate  (cytosol)
   Genes: FZTC01000007_1_6 or FZTC01000009_1_54 or FZTC01000015_1_898 or FZTC01000017_1_27

4. L-Tyrosine:2-oxoglutarate aminotransferase (rxn00527_c0), EC 2.6.1.1, 2.6.1.57, 2.6.1.27
   2-Oxoglutarate + L-Tyrosine <=> L-Glutamate + p-hydroxyphenylpyruvate  (cytosol)
   Genes: FZTC01000007_1_6 or FZTC01000009_1_54 or FZTC01000015_1_898 or FZTC01000017_1_27

5. L-Cysteine:2-oxoglutarate aminotransferase (rxn00647_c0), EC 2.6.1.1, 2.6.1.57, 2.6.1.27
   2-Oxoglutarate + L-Cysteine <=> L-Glutamate + Mercaptopyruvate  (cytosol)
   Genes: FZTC01000007_1_6 or FZTC01000009_1_54 or FZTC01000015_1_898 or FZTC01000017_1_27

6. L-Cysteate:2-oxoglutarate aminotransferase (rxn01757_c0), EC 2.6.1.1, 2.6.1.57, 2.6.1.27
   2-Oxoglutarate + L-Cysteate <=> L-Glutamate + 3-Sulfopyruvate  (cytosol)
   Genes: FZTC01000007_1_6 or FZTC01000009_1_54 or FZTC01000015_1_898 or FZTC01000017_1_27

7. 3-Sulfino-L-alanine:2-oxoglutarate aminotransferase (rxn01906_c0), EC 2.6.1.1, 2.6.1.57, 2.6.1.27
   2-Oxoglutarate + 3-Sulfinoalanine <=> L-Glutamate + 3-Sulfinopyruvate  (cytosol)
   Genes: FZTC01000007_1_6 or FZTC01000009_1_54 or FZTC01000015_1_898 or FZTC01000017_1_27

8. L-erythro-4-Hydroxyglutamate:2-oxoglutarate aminotransferase (rxn15507_c0), EC 2.6.1.1, 2.6.1.57, 2.6.1.27
   2-Oxoglutarate + (2S,4R)-2-amino-4-hydroxypentanedioate <=> L-Glutamate + (2R)-2-hydroxy-4-oxopentanedioate  (cytosol)
   Genes: FZTC01000007_1_6 or FZTC01000009_1_54 or FZTC01000015_1_898 or FZTC01000017_1_27

9. (S)-malate hydro-lyase (fumarate-forming) (rxn00799_c0), EC 4.2.1.2
   L-Malate <=> H2O + Fumarate  (cytosol)
   Genes: FZTC01000009_1_132 or FZTC01000015_1_673 or FZTC01000019_1_569 or FZTC01000019_1_600 or FZTC01000019_1_601

10. fumarate reductase (rxn08527_c0), EC 1.3.5.1
   Fumarate + Menaquinol 8 => Succinate + Menaquinone 8  (cytosol)
   Genes: FZTC01000010_1_12 and FZTC01000010_1_13 and (FZTC01000010_1_14 or FZTC01000010_1_15 or FZTC01000015_1_664 or FZTC01000022_1_425)

11. Succinate:CoA ligase (ADP-forming) (rxn00285_c0), EC 6.2.1.5
   ATP + CoA + Succinate <=> Phosphate + ADP + Succinyl-CoA  (cytosol)
   Genes: (FZTC01000015_1_668 or FZTC01000019_1_574) and (FZTC01000015_1_669 or FZTC01000019_1_575)

12. fumarate reductase complex (i.e. FRD, involved in anaerobic respiration, repressed in aerobic respiration) (rxn09272_c0), EC 1.3.5.1
   Succinate + Ubiquinone-8 => Fumarate + Ubiquinol-8  (cytosol)
   Genes: FZTC01000010_1_12 and FZTC01000010_1_13 and (FZTC01000010_1_14 or FZTC01000010_1_15 or FZTC01000015_1_664 or FZTC01000022_1_425)

13. fumarate reductase (rxn08528_c0), EC 1.3.5.1
   Fumarate + 2-Demethylmenaquinol 8 => Succinate + 2-Demethylmenaquinone 8  (cytosol)
   Genes: FZTC01000010_1_12 and FZTC01000010_1_13 and (FZTC01000010_1_14 or FZTC01000010_1_15 or FZTC01000015_1_664 or FZTC01000022_1_425)

14. Succinic dehydrogenase (rxn09417_c0), EC 1.3.5.1
   Succinate + Ubiquinone-6 => Fumarate + Ubiquinol-6  (cytosol)
   Genes: FZTC01000010_1_12 and FZTC01000010_1_13 and (FZTC01000010_1_14 or FZTC01000010_1_15 or FZTC01000015_1_664 or FZTC01000022_1_425)

15. fumarate reductase (rxn10619_c0), EC 1.3.5.1
   Fumarate + Menaquinol6 => Succinate + Menaquinone6  (cytosol)
   Genes: FZTC01000010_1_12 and FZTC01000010_1_13 and (FZTC01000010_1_14 or FZTC01000010_1_15 or FZTC01000015_1_664 or FZTC01000022_1_425)

16. succinate dehydrogenase (menaquinol 7:0 proton) (rxn13706_c0), EC 1.3.5.1
   Fumarate [cytosol] + mql7 [extracellular space] <=> Succinate [cytosol] + Menaquinone 7 [extracellular space]
   Genes: FZTC01000010_1_12 and FZTC01000010_1_13 and (FZTC01000010_1_14 or FZTC01000010_1_15 or FZTC01000015_1_664 or FZTC01000022_1_425)

17. succinate dehydrogenase (methylmenaquinol 7: 0proton) (rxn13707_c0), EC 1.3.5.1
   Fumarate [cytosol] + methymenaquinol 7 [extracellular space] => Succinate [cytosol] + methylmenaquinone 7 [extracellular space]
   Genes: FZTC01000010_1_12 and FZTC01000010_1_13 and (FZTC01000010_1_14 or FZTC01000010_1_15 or FZTC01000015_1_664 or FZTC01000022_1_425)

18. Itaconate:CoA ligase (ADP-forming) (rxn01731_c0), EC 6.2.1.5
   H+ + ATP + CoA + Itaconate <=> Phosphate + ADP + Itaconyl-CoA  (cytosol)
   Genes: (FZTC01000015_1_668 or FZTC01000019_1_574) and (FZTC01000015_1_669 or FZTC01000019_1_575)

19. 3-(3,5-Diiodo-4-hydroxyphenyl)lactate:NAD+ oxidoreductase (rxn02459_c0), EC 1.1.1.37
   NAD + 3-(3,5-Diiodo-4-hydroxyphenyl)lactate <=> H+ + NADH + 3,5-Diiodo-4-hydroxyphenylpyruvate  (cytosol)
   Genes: FZTC01000045_1_115

20. 2-Oxoglutarate dehydrogenase complex (rxn08094_c0), EC 1.2.4.2
   NAD + 2-Oxoglutarate + CoA => CO2 + NADH + Succinyl-CoA  (cytosol)
   Genes: FZTC01000006_1_87 or FZTC01000014_1_272 or FZTC01000015_1_666 or FZTC01000015_1_667 or FZTC01000019_1_312 or FZTC01000037_1_11 or FZTC01000052_1_159